One subsystem of Generated by homology with MetaCyc database (JunGeng/Microbiota-D3), a genome-scale metabolic model of Streptococcus gallolyticus subsp. gallolyticus DSM 16831: 4 reactions and 6 genes.

- ATP + D-Glucose -> ADP + D-glucose-6-phosphate + H+ in the system. glucokinase;alpha-D-glucopyranose 6-kinase;ATP:D-glucose 6-phosphotransferase;hexokinase (EC 2.7.1.1, 2.7.1.2), encoded by FOC63_RS07100 [WP_009853682.1] or FOC63_RS05005 [WP_012961357.1] or WP_077497304.1.
- alpha-D-glucopyranose 1-phosphate <-> D-glucose-6-phosphate in the system. phosphoglucomutase;alpha-phosphoglucomutase (EC 5.4.2.2), encoded by WP_077496883.1.
- D-glucose-6-phosphate <-> beta-D-fructofuranose 6-phosphate in the system. phosphohexose isomerase;phosphoglucose isomerase;glucose-6-phosphate isomerase;Glucose-6-phosphate isomerase;glucose 6-phosphate isomerase (EC 5.3.1.9), encoded by FOC63_RS03175 [WP_009855085.1].
- alpha-D-glucopyranose 1-phosphate + H+ + UTP <-> UDP-alpha-D-glucose + diphosphate in the system. UTP-glucose-1-phosphate uridylyltransferase;UTP--glucose-1-phosphate uridylyltransferase;UDP-glucose pyrophosphorylase;UTPmdashglucose-1-phosphate uridylyltransferase;UTP:glucose-1-phosphate uridylyltransferase;UDP-galactose/glucose pyrophosphorylase;UDP-D-glucose pyrophosphorylase (EC 2.7.7.64, 2.7.7.9), encoded by galU [WP_012962573.1]. PMID 16829585.

Subsystem: sucrose biosynthesis II